# Glutathione metabolism - Azotobacter vinelandii CA
KEGG pathway avl00480
Organism: Azotobacter vinelandii CA (Prokaryotes > Bacteria > other Gammaproteobacteria > Azotobacter)
The steps and any description are KEGG's general ones. This genome's genes are matched to them by orthology.
Class: Metabolism > Metabolism of other amino acids

## Glutathione biosynthesis, glutamate => glutathione (module M00118, complete in this genome)
Step 1: L-Glutamate => gamma-L-Glutamyl-L-cysteine. ATP + L-Glutamate + L-Cysteine <=> ADP + Orthophosphate + gamma-L-Glutamyl-L-cysteine (R00894, EC 6.3.2.2). Catalysed by glutamate---cysteine ligase: gshA (AvCA_05020).
Step 2: gamma-L-Glutamyl-L-cysteine => Glutathione. ATP + gamma-L-Glutamyl-L-cysteine + Glycine <=> ADP + Orthophosphate + Glutathione (R00497, EC 6.3.2.3). Catalysed by glutathione synthase: gshB (AvCA_03170).

## Further reactions
5-Oxoproline => L-Glutamate. ATP + 5-Oxoproline + 2 H2O <=> ADP + Orthophosphate + L-Glutamate (R00251, EC 3.5.2.9). Catalysed by 5-oxoprolinase (ATP-hydrolysing) subunit A: AvCA_12450; 5-oxoprolinase (ATP-hydrolysing) subunit B: AvCA_12460; 5-oxoprolinase (ATP-hydrolysing) subunit C: AvCA_12470.
NADPH + Glutathione disulfide => NADP+ + Glutathione. 2 Glutathione + NADP+ <=> Glutathione disulfide + NADPH + H+ (R00115, EC 1.8.1.7). Catalysed by glutathione reductase (NADPH): gor (AvCA_25010).
Glutathione => Glutathione disulfide. Hydrogen peroxide + 2 Glutathione <=> Glutathione disulfide + 2 H2O (R00274, EC 1.11.1.9). Catalysed by glutathione peroxidase: AvCA_15450, AvCA_41100.
Glutathione => Cys-Gly + L-Glutamate. Glutathione + H2O <=> Cys-Gly + L-Glutamate (R00494, EC 3.4.19.13). Catalysed by gamma-glutamyltranspeptidase / glutathione hydrolase: AvCA_03460.
Cys-Gly => Glycine + L-Cysteine. Cys-Gly + H2O <=> L-Cysteine + Glycine (R00899, EC 3.4.11.1, 3.4.11.2). Catalysed by leucyl aminopeptidase: pepA (AvCA_11650); aminopeptidase N: pepN (AvCA_18730).
Glutathione + L-Amino acid => (5-L-Glutamyl)-L-amino acid + Cys-Gly. Glutathione + L-Amino acid <=> Cys-Gly + (5-L-Glutamyl)-L-amino acid (R01262, EC 2.3.2.2). Catalysed by gamma-glutamyltranspeptidase / glutathione hydrolase: AvCA_03460.
RX + Glutathione => R-S-Glutathione. RX + Glutathione <=> Halide + R-S-Glutathione (R03522, EC 2.5.1.18). Catalysed by glutathione S-transferase: AvCA_13360, AvCA_22380, AvCA_22620, AvCA_48720.
R-S-Glutathione => R-S-Cysteinylglycine + L-Glutamate. R-S-Glutathione + H2O <=> R-S-Cysteinylglycine + L-Glutamate (R03916, EC 2.3.2.2). Catalysed by gamma-glutamyltranspeptidase / glutathione hydrolase: AvCA_03460.
R-S-Cysteinylglycine => S-Substituted L-cysteine + Glycine. R-S-Cysteinylglycine + H2O <=> S-Substituted L-cysteine + Glycine (R04951, EC 3.4.11.1, 3.4.11.2). Catalysed by leucyl aminopeptidase: pepA; aminopeptidase N: pepN.
NADP+ => NADPH. Isocitrate + NADP+ <=> 2-Oxoglutarate + CO2 + NADPH + H+ (R00267, EC 1.1.1.42). Catalysed by isocitrate dehydrogenase: icd (AvCA_28310).
NADP+ => NADPH. 6-Phospho-D-gluconate + NADP+ <=> 6-Phospho-2-dehydro-D-gluconate + NADPH + H+ (R02034, EC 1.1.1.43). Catalysed by phosphogluconate 2-dehydrogenase: kguD (AvCA_26910).
NADP+ => NADPH. beta-D-Glucose 6-phosphate + NADP+ <=> D-Glucono-1,5-lactone 6-phosphate + NADPH + H+ (R02736, EC 1.1.1.363, 1.1.1.49). Catalysed by glucose-6-phosphate 1-dehydrogenase: zwf-4 (AvCA_02020), zwf-3 (AvCA_16620), zwf-2 (AvCA_17630), zwf-1 (AvCA_27260).
L-Ornithine => Putrescine. L-Ornithine <=> Putrescine + CO2 (R00670, EC 4.1.1.17). Catalysed by ornithine decarboxylase: speC (AvCA_12320).
Putrescine => Spermidine. S-Adenosylmethioninamine + Putrescine <=> 5'-Methylthioadenosine + Spermidine (R01920, EC 2.5.1.16). Catalysed by spermidine synthase: speE (AvCA_23820).
Cadaverine => Aminopropylcadaverine. S-Adenosylmethioninamine + Cadaverine <=> 5'-Methylthioadenosine + Aminopropylcadaverine (R08359, EC 2.5.1.16). Catalysed by spermidine synthase: speE.

## Modules complete in this genome
Glutathione biosynthesis, glutamate => glutathione (M00118)
